# Sulfur relay system - Mannheimia haemolytica D153
KEGG pathway mhae04122
Organism: Mannheimia haemolytica D153 (Prokaryotes > Bacteria > other Gammaproteobacteria > Mannheimia)
Genes are placed on KEGG's reference pathway by orthology. The organism may not use every step.
Class: Genetic Information Processing > Folding, sorting and degradation

Ubiquitin and ubiquitin-like proteins (Ubls) are signalling messengers that control many cellular functions, such as cell proliferation, apoptosis, and DNA repair. It is suggested that Ub-protein modification evolved from prokaryotic sulfurtransfer systems. Molybdenum cofactor (Moco) and thiamin are sulfur-containing cofactors whose biosynthesis includes a key sulfur transfer step that uses unique sulfur carrier proteins, MoaD and ThiS. Ubiquitin, MoaD, and ThiS are all structurally related proteins whose C-termini are activated through adenylation by homologous E1-like enzymes. s2T biosynthesis may share similar chemistry with Moco and thiamin synthesis. In Saccharomyces cerevisiae, Urm1 and Uba4 function as part of a ubl protein conjugation system, though they have sequence homology to bacterial sulfur-transfer enzymes and the ability to function in sulfur transfer.

Interactions and regulation (reference wiring, genes placed by orthology):
- Key: -> activation, -| inhibition, => induced expression, =| repressed expression, --- binding, -+- dissociation, ..> indirect effect, -/- lost interaction, ... state change.
- F382_12840 [iscS] -> F382_10420 [tusA]/F382_00410 [tusA]
- F382_10420 [tusA]/F382_00410 [tusA] -> F382_09165 [tusD]
- F382_09165 [tusD] -> F382_09170 [tusC]; F382_11870 [tusE]
- F382_11870 [tusE] -> mnmA (binding/association)
- moaD --- F382_03220 [moeB]/F382_12795 [moeB]
- moaD -> moaE
- F382_12840 [iscS] -> F382_03220 [moeB]/F382_12795 [moeB]
- F382_09175 [tusB] -> F382_09170 [tusC]
- F382_12840 [iscS] -> F382_03490 [thiI]

Genes:
- F382_12840: cysteine desulfurase [K04487; EC 2.8.1.7]
- F382_10420: sulfurtransferase [K04085; EC 2.8.1.-]
- F382_00410: preprotein translocase subunit TatB [K04085; EC 2.8.1.-]
- F382_09175: hypothetical protein [K07237]
- F382_09170: sulfur relay protein TusC [K07236]
- F382_09165: sulfur transfer complex subunit TusD [K07235; EC 2.8.1.-]
- F382_11870: sulfur transfer protein TusE [K11179; EC 2.8.1.-]
- mnmA (F382_05185): thiouridylase [K00566; EC 2.8.1.13]
- moaE (F382_01465): molybdopterin guanine dinucleotide biosynthesis protein MoaE [K03635; EC 2.8.1.12]
- F382_01450: molybdenum cofactor biosynthesis protein MoeA [K03639; EC 4.1.99.22]
- moaD (F382_01460): molybdopterin synthase small subunit [K03636]
- F382_03220: molybdopterin-synthase adenylyltransferase [K21029; EC 2.7.7.80]
- F382_12795: hypothetical protein [K21029; EC 2.7.7.80]
- moaC (F382_01455): molybdenum cofactor biosynthesis protein MoaC [K03637; EC 4.6.1.17]
- mogA (F382_07145): molybdenum cofactor biosynthesis protein MogA [K03831; EC 2.7.7.75]
- F382_03490: tRNA s(4)U8 sulfurtransferase [K03151; EC 2.8.1.4]
